One subsystem of AGORA2 Acinetobacter baumannii Ab33333, a genome-scale metabolic model of Acinetobacter baumannii Ab33333, version 2.01: 7 reactions and 9 genes.

1. N-acetylglutamate synthase, EC 2.3.1.1
   Acetyl-CoA + L-glutamate -> N-acetyl-L-glutamate(2-) + Coenzyme A + proton  (cytosol)
   Genes: 1168590.3.2128_1.peg or 1168590.3.2957_19_1.peg or 1168590.3.2957_19_1.peg or 1168590.3.3529_1.peg

2. Acetylornithine deacetylase, reversible, EC 3.5.1.14, 3.5.1.16
   N(2)-acetyl-L-ornithine + Water <-> Acetate + Ornithine  (cytosol)
   Genes: 1168590.3.1560.peg or 1168590.3.244_14.peg or 1168590.3.2475_10.peg or 1168590.3.389_10.peg

3. ornithine carbamoyltransferase, EC 2.1.3.3
   Carbamoyl phosphate + Ornithine <-> L-citrulline + proton + hydrogenphosphate  (cytosol)
   Genes: 1168590.3.1510_21.peg

4. Ornithine Decarboxylase, EC 4.1.1.17
   proton + Ornithine -> Carbon dioxide + Putrescine  (cytosol)

5. Spermidine Synthase, EC 2.5.1.16
   S-Adenosylmethioninamine + Putrescine -> 5-Methylthioadenosine + proton + Spermidine  (cytosol)

6. N-acetyl-g-glutamyl-phosphate reductase, EC 1.2.1.38
   2-acetamido-5-oxopentanoate + Nicotinamide adenine dinucleotide phosphate + hydrogenphosphate <-> N-acetyl-L-gamma-glutamyl phosphate(3-) + proton + Nicotinamide adenine dinucleotide phosphate - reduced  (cytosol)
   Genes: 1168590.3.2766.peg

7. L-Glutamate 5-Semialdehyde Dehydratase (Spontaneous)
   L-Glutamate 5-semialdehyde -> 1-Pyrroline-5-carboxylate + Water + proton  (cytosol)

Genes: 1168590.3.2128_1.peg, 1168590.3.2957_19_1.peg, 1168590.3.3529_1.peg, 1168590.3.1560.peg, 1168590.3.244_14.peg, 1168590.3.2475_10.peg, 1168590.3.389_10.peg, 1168590.3.2766.peg, 1168590.3.1510_21.peg

Subsystem: Urea cycle